NL_bin_38_pep (JianfengLiu1/Biohydrogen_GEMs_iMeta): Secondary transporters
Organism: an organism or community that the file does not name
5 reactions and 2 genes.
The model file names no subsystems; reactions are grouped by the subsystem or pathway that their identifiers have in BiGG, VMH, KEGG or MetaCyc, so a group may be only a fragment of its pathway.

1. CELBt2
   Cellobiose [extracellular space] + H+ [extracellular space] → Cellobiose [cytosol] + H+ [cytosol]
   Genes: NL_bin_38_GM000164

2. GALt2_3
   Beta D-Galactose [extracellular space] + H+ [extracellular space] → Beta D-Galactose [cytosol] + H+ [cytosol]
   Genes: NL_bin_38_GM000164

3. GLCAt2
   Alpha D-glucose [extracellular space] + H+ [extracellular space] → Alpha D-glucose [cytosol] + H+ [cytosol]
   Genes: NL_bin_38_GM000164

4. D sorbitol transport in via proton symport (SBTt2)
   H+ [extracellular space] + D-Sorbitol [extracellular space] → H+ [cytosol] + D-Sorbitol [cytosol]
   Genes: NL_bin_38_GM000164

5. Major Facilitator(MFS) TCDB:2.A.1.14.6 (r2136)
   Sodium [extracellular space] + Phosphate [extracellular space] → Sodium [cytosol] + Phosphate [cytosol]
   Genes: NL_bin_38_GM000777